Methane metabolism in Parafrankia sp. EUN1f
Subsystem of 102897.3_CoreModel (segrelab/GEM-utilities), a genome-scale metabolic model of Parafrankia sp. EUN1f. It holds 4 reactions and 4 genes.
The model file names no subsystems; reactions are grouped by the subsystem or pathway that their identifiers have in BiGG, VMH, KEGG or MetaCyc, so a group may be only a fragment of its pathway.

- D-arabino-6-Phospho-hex-3-ulose <-> D-fructose-6-phosphate in the cytosol. D-arabino-hex-3-ulose-6-phosphate isomerase (EC 5.3.1.27), encoded by fig|102897.3.peg.2916.
- ATP + D-fructose-6-phosphate <-> ADP + H+ + D-fructose-1,6-bisphosphate in the cytosol. ATP:D-fructose-6-phosphate 1-phosphotransferase (EC 2.7.1.11), encoded by fig|102897.3.peg.271.
- H2O + D-fructose-1,6-bisphosphate <-> Phosphate + D-fructose-6-phosphate in the cytosol. D-Fructose-1,6-bisphosphate 1-phosphohydrolase (EC 3.1.3.11), encoded by fig|102897.3.peg.4766.
- D-fructose-1,6-bisphosphate <-> Glycerone-phosphate + Glyceraldehyde3-phosphate in the cytosol. D-fructose-1,6-bisphosphate D-glyceraldehyde-3-phosphate-lyase (glycerone-phosphate-forming) (EC 4.1.2.13), encoded by fig|102897.3.peg.2768.

Genes: fig|102897.3.peg.271, fig|102897.3.peg.4766, fig|102897.3.peg.2768, fig|102897.3.peg.2916